One subsystem of AGORA2 Salmonella enterica subsp enterica serovar Enteritidis str CDC 2010K 1808, a genome-scale metabolic model of Salmonella enterica subsp enterica serovar Enteritidis str CDC 2010K 1808, version 2.01: 127 reactions and 8 genes.

reaction | equation | compartment | EC | gene rule | PMID
10-methyl-trans-undec-2-enoyl-ACPNAD+ oxidoreductase (A-specific) | 10-methyl-trans-undec-2-enoyl-ACP + H+ + NADH => 10-methyl-undecanoyl-ACP + NAD+ | cytosol | 1.3.1.9 | SEEE1808_RS35130 | -
10-methyl-undecanoyl-ACPmalonyl-[acyl-carrier-protein] C-acyltransferase (decarboxylating) | 10-methyl-undecanoyl-ACP + H+ + Malonyl-[acyl-carrier protein] => 12-methyl-3-oxo-tridecanoyl-ACP + acyl carrier protein + CO2 | cytosol | 2.3.1.41 | SEEE1808_RS26380 and SEEE1808_RS26360 | -
12-methyl-3-oxo-tridecanoyl-ACPNADP+ oxidoreductase | 12-methyl-3-oxo-tridecanoyl-ACP + H+ + NADPH <=> 12-methyl-3-hydroxy-tridecanoyl-ACP + NADP+ | cytosol | 1.1.1.100 | SEEE1808_RS26370 | -
Fatty-acyl-ACP synthase (n-C14:0ACP), reversed | acyl carrier protein + CO2 + H2O + Myristoyl-ACP (n-C14:0ACP) + 2 NADP+ => Dodecanoyl-ACP (n-C12:0ACP) + 3 H+ + Malonyl-[acyl-carrier protein] + 2 NADPH | cytosol | - | - | -
3-oxoacyl-[acyl-carrier-protein] synthase (n-C14:0) | Dodecanoyl-ACP (n-C12:0ACP) + H+ + Malonyl-[acyl-carrier protein] => 3-Oxotetradecanoyl-[acyl-carrier protein] + acyl carrier protein + CO2 | cytosol | 2.3.1.41 | (SEEE1808_RS26380 and SEEE1808_RS26360) or SEEE1808_RS30425 | -
3-oxoacyl-[acyl-carrier-protein] reductase (n-C14:0) | 3-Oxotetradecanoyl-[acyl-carrier protein] + H+ + NADPH <=> (R)-3-Hydroxytetradecanoyl-[acyl-carrier protein] + NADP+ | cytosol | 1.1.1.100 | SEEE1808_RS26370 | -
3-hydroxyacyl-[acyl-carrier-protein] dehydratase (n-C14:0) | (R)-3-Hydroxytetradecanoyl-[acyl-carrier protein] => H2O + trans-Tetradec-2-enoyl-[acyl-carrier protein] | cytosol | 4.2.1.59 | - | -
enoyl-[acyl-carrier-protein] reductase (NADH) (n-C14:0) | H+ + NADH + trans-Tetradec-2-enoyl-[acyl-carrier protein] => Myristoyl-ACP (n-C14:0ACP) + NAD+ | cytosol | 1.3.1.9 | SEEE1808_RS35130 | -
3-oxoacyl-[acyl-carrier-protein] synthase (n-C16:0) | H+ + Malonyl-[acyl-carrier protein] + Myristoyl-ACP (n-C14:0ACP) => 3-Oxohexadecanoyl-[acyl-carrier protein] + acyl carrier protein + CO2 | cytosol | 2.3.1.41 | (SEEE1808_RS26360 and SEEE1808_RS26380) or SEEE1808_RS30425 | -
3-oxoacyl-[acyl-carrier-protein] reductase (n-C16:0) | 3-Oxohexadecanoyl-[acyl-carrier protein] + H+ + NADPH <=> R-3-hydroxypalmitoyl-[acyl-carrier protein] + NADP+ | cytosol | 1.1.1.100 | SEEE1808_RS26370 | -
3-hydroxyacyl-[acyl-carrier-protein] dehydratase (n-C16:0) | R-3-hydroxypalmitoyl-[acyl-carrier protein] => H2O + trans-Hexadec-2-enoyl-[acyl-carrier protein] | cytosol | 4.2.1.59 | - | -
enoyl-[acyl-carrier-protein] reductase (NADH) (n-C16:0) | H+ + NADH + trans-Hexadec-2-enoyl-[acyl-carrier protein] => NAD+ + Palmitoyl-ACP (n-C16:0ACP) | cytosol | 1.3.1.9 | SEEE1808_RS35130 | -
3-oxoacyl-[acyl-carrier-protein] synthase (n-C18:0) | H+ + Malonyl-[acyl-carrier protein] + Palmitoyl-ACP (n-C16:0ACP) => 3-Oxooctadecanoyl-[acyl-carrier protein] + acyl carrier protein + CO2 | cytosol | 2.3.1.41 | SEEE1808_RS26380 and SEEE1808_RS26360 | -
3-oxoacyl-[acyl-carrier-protein] reductase (n-C18:0) | 3-Oxooctadecanoyl-[acyl-carrier protein] + H+ + NADPH <=> (R)-3-Hydroxyoctadecanoyl-[acyl-carrier protein] + NADP+ | cytosol | 1.1.1.100 | SEEE1808_RS26370 | -
3-hydroxyacyl-[acyl-carrier-protein] dehydratase (n-C18:0) | (R)-3-Hydroxyoctadecanoyl-[acyl-carrier protein] => H2O + trans-octadec-2-enoyl-[acyl-carrier protein] | cytosol | 4.2.1.59 | - | -
enoyl-[acyl-carrier-protein] reductase (NADH) (n-C18:0) | H+ + NADH + trans-octadec-2-enoyl-[acyl-carrier protein] => NAD+ + Octadecanoyl-ACP (n-C18:0ACP) | cytosol | 1.3.1.9 | SEEE1808_RS35130 | -
3-oxoacyl-[acyl-carrier-protein] synthase (n-C10:0) | H+ + Malonyl-[acyl-carrier protein] + Octanoyl-ACP (n-C8:0ACP) => 3-Oxodecanoyl-[acyl-carrier protein] + acyl carrier protein + CO2 | cytosol | 2.3.1.41 | (SEEE1808_RS26380 and SEEE1808_RS26360) or SEEE1808_RS30425 | -
3-oxoacyl-[acyl-carrier-protein] reductase (n-C10:0) | 3-Oxodecanoyl-[acyl-carrier protein] + H+ + NADPH <=> (R)-3-Hydroxydecanoyl-[acyl-carrier protein] + NADP+ | cytosol | 1.1.1.100 | SEEE1808_RS26370 | -
3-hydroxyacyl-[acyl-carrier-protein] dehydratase (n-C10:0) | (R)-3-Hydroxydecanoyl-[acyl-carrier protein] => H2O + trans-Dec-2-enoyl-[acyl-carrier protein] | cytosol | 4.2.1.59 | - | -
enoyl-[acyl-carrier-protein] reductase (NADH) (n-C10:0) | H+ + NADH + trans-Dec-2-enoyl-[acyl-carrier protein] => Decanoyl-ACP (n-C10:0ACP) + NAD+ | cytosol | 1.3.1.9 | SEEE1808_RS35130 | -
3-oxoacyl-[acyl-carrier-protein] synthase (n-C12:0) | Decanoyl-ACP (n-C10:0ACP) + H+ + Malonyl-[acyl-carrier protein] => 3-Oxododecanoyl-[acyl-carrier protein] + acyl carrier protein + CO2 | cytosol | 2.3.1.41 | (SEEE1808_RS26360 and SEEE1808_RS26380) or SEEE1808_RS30425 | -
3-oxoacyl-[acyl-carrier-protein] reductase (n-C12:0) | 3-Oxododecanoyl-[acyl-carrier protein] + H+ + NADPH <=> (R)-3-Hydroxydodecanoyl-[acyl-carrier protein] + NADP+ | cytosol | 1.1.1.100 | SEEE1808_RS26370 | -
3-hydroxyacyl-[acyl-carrier-protein] dehydratase (n-C12:0) | (R)-3-Hydroxydodecanoyl-[acyl-carrier protein] => H2O + trans-Dodec-2-enoyl-[acyl-carrier protein] | cytosol | 4.2.1.59 | - | -
enoyl-[acyl-carrier-protein] reductase (NADH) (n-C12:0) | H+ + NADH + trans-Dodec-2-enoyl-[acyl-carrier protein] => Dodecanoyl-ACP (n-C12:0ACP) + NAD+ | cytosol | 1.3.1.9 | SEEE1808_RS35130 | -
10-methyl-dodecanoyl-ACPmalonyl-[acyl-carrier-protein] C-acyltransferase (decarboxylating) | 10-methyl-dodecanoyl-ACP + H+ + Malonyl-[acyl-carrier protein] => 12-methyl-3-oxo-tetra-decanoyl-ACP + acyl carrier protein + CO2 | cytosol | 2.3.1.41 | SEEE1808_RS26360 and SEEE1808_RS26380 | -
12-methyl-3-oxo-tetra-decanoyl-ACPNADP+ oxidoreductase | 12-methyl-3-oxo-tetra-decanoyl-ACP + H+ + NADPH <=> 12-methyl-3-hydroxy-tetra-decanoyl-ACP + NADP+ | cytosol | 1.1.1.100 | SEEE1808_RS26370 | -
12-methyl-3-hydroxy-tetra-decanoyl-ACP hydro-lyase | 12-methyl-3-hydroxy-tetra-decanoyl-ACP => 12-methyl-trans-tetra-dec-2-enoyl-ACP + H2O | cytosol | 4.2.1.59 | - | -
12-methyl-trans-tetra-dec-2-enoyl-ACPNAD+ oxidoreductase (A-specific) | 12-methyl-trans-tetra-dec-2-enoyl-ACP + H+ + NADH => 12-methyl-tetra-decanoyl-ACP + NAD+ | cytosol | 1.3.1.9 | SEEE1808_RS35130 | -
12-methyl-tetra-decanoyl-ACPmalonyl-[acyl-carrier-protein] C-acyltransferase (decarboxylating) | 12-methyl-tetra-decanoyl-ACP + H+ + Malonyl-[acyl-carrier protein] => 14-methyl-3-oxo-hexa-decanoyl-ACP + acyl carrier protein + CO2 | cytosol | 2.3.1.41 | SEEE1808_RS26380 and SEEE1808_RS26360 | -
14-methyl-3-oxo-hexa-decanoyl-ACPNADP+ oxidoreductase | 14-methyl-3-oxo-hexa-decanoyl-ACP + H+ + NADPH <=> 14-methyl-3-hydroxy-hexa-decanoyl-ACP + NADP+ | cytosol | 1.1.1.100 | SEEE1808_RS26370 | -
14-methyl-3-hydroxy-hexa-decanoyl-ACP hydro-lyase | 14-methyl-3-hydroxy-hexa-decanoyl-ACP => 14-methyl-trans-hexa-dec-2-enoyl-ACP + H2O | cytosol | 4.2.1.59 | - | -
14-methyl-trans-hexa-dec-2-enoyl-ACPNAD+ oxidoreductase (A-specific) | 14-methyl-trans-hexa-dec-2-enoyl-ACP + H+ + NADH => 14-methyl-hexa-decanoyl-ACP + NAD+ | cytosol | 1.3.1.9 | SEEE1808_RS35130 | -
11-methyl-dodecanoyl-ACPmalonyl-[acyl-carrier-protein] C-acyltransferase (decarboxylating) | 11-methyl-dodecanoyl-ACP + H+ + Malonyl-[acyl-carrier protein] => 13-methyl-3-oxo-tetra-decanoyl-ACP + acyl carrier protein + CO2 | cytosol | 2.3.1.41 | SEEE1808_RS26360 and SEEE1808_RS26380 | -
13-methyl-3-oxo-tetra-decanoyl-ACPNADP+ oxidoreductase | 13-methyl-3-oxo-tetra-decanoyl-ACP + H+ + NADPH <=> 13-methyl-3-hydroxy-tetra-decanoyl-ACP + NADP+ | cytosol | 1.1.1.100 | SEEE1808_RS26370 | -
13-methyl-3-hydroxy-tetra-decanoyl-ACP hydro-lyase | 13-methyl-3-hydroxy-tetra-decanoyl-ACP => 13-methyl-trans-tetra-dec-2-enoyl-ACP + H2O | cytosol | 4.2.1.59 | - | -
13-methyl-trans-tetra-dec-2-enoyl-ACPNAD+ oxidoreductase (A-specific) | 13-methyl-trans-tetra-dec-2-enoyl-ACP + H+ + NADH => 13-methyl-tetra-decanoyl-ACP + NAD+ | cytosol | 1.3.1.9 | SEEE1808_RS35130 | -
13-methyl-tetra-decanoyl-ACPmalonyl-[acyl-carrier-protein] C-acyltransferase (decarboxylating) | 13-methyl-tetra-decanoyl-ACP + H+ + Malonyl-[acyl-carrier protein] => 15-methyl-3-oxo-hexa-decanoyl-ACP + acyl carrier protein + CO2 | cytosol | 2.3.1.41 | SEEE1808_RS26360 and SEEE1808_RS26380 | -
15-methyl-3-oxo-hexa-decanoyl-ACPNADP+ oxidoreductase | 15-methyl-3-oxo-hexa-decanoyl-ACP + H+ + NADPH <=> 15-methyl-3-hydroxy-hexa-decanoyl-ACP + NADP+ | cytosol | 1.1.1.100 | SEEE1808_RS26370 | -
15-methyl-3-hydroxy-hexa-decanoyl-ACP hydro-lyase | 15-methyl-3-hydroxy-hexa-decanoyl-ACP => 15-methyl-trans-hexa-dec-2-enoyl-ACP + H2O | cytosol | 4.2.1.59 | - | -
15-methyl-trans-hexa-dec-2-enoyl-ACPNAD+ oxidoreductase (A-specific) | 15-methyl-trans-hexa-dec-2-enoyl-ACP + H+ + NADH => 15-methyl-hexa-decanoyl-ACP + NAD+ | cytosol | 1.3.1.9 | SEEE1808_RS35130 | -
12-methyl-tridecanoyl-ACPmalonyl-[acyl-carrier-protein] C-acyltransferase (decarboxylating) | 12-methyl-tridecanoyl-ACP + H+ + Malonyl-[acyl-carrier protein] => 14-methyl-3-oxo-pentadecanoyl-ACP + acyl carrier protein + CO2 | cytosol | 2.3.1.41 | SEEE1808_RS26380 and SEEE1808_RS26360 | -
14-methyl-3-oxo-pentadecanoyl-ACPNADP+ oxidoreductase | 14-methyl-3-oxo-pentadecanoyl-ACP + H+ + NADPH <=> 14-methyl-3-hydroxy-pentadecanoyl-ACP + NADP+ | cytosol | 1.1.1.100 | SEEE1808_RS26370 | -
2-methylpropionyl-ACPmalonyl-[acyl-carrier-protein] C-acyltransferase (decarboxylating) | 2-methylpropionyl-ACP,isobutyryl-ACP + H+ + Malonyl-[acyl-carrier protein] => 4-methyl-3-oxo-pentanoyl-ACP + acyl carrier protein + CO2 | cytosol | 2.3.1.41 | SEEE1808_RS26380 and SEEE1808_RS26360 | -
4-methyl-3-oxo-pentanoyl-ACPNADP+ oxidoreductase | 4-methyl-3-oxo-pentanoyl-ACP + H+ + NADPH <=> 4-methyl-3-hydroxy-pentanoyl-ACP + NADP+ | cytosol | 1.1.1.100 | SEEE1808_RS26370 | -
3-methylbutanoyl-ACPmalonyl-[acyl-carrier-protein] C-acyltransferase (decarboxylating) | 3-methylbutanoyl-ACP,isovaleryl-ACP + H+ + Malonyl-[acyl-carrier protein] => 5-methyl-3-oxo-hexanoyl-ACP + acyl carrier protein + CO2 | cytosol | 2.3.1.41 | SEEE1808_RS26360 and SEEE1808_RS26380 | -
5-methyl-3-oxo-hexanoyl-ACPNADP+ oxidoreductase | 5-methyl-3-oxo-hexanoyl-ACP + H+ + NADPH <=> 5-methyl-3-hydroxy-hexanoyl-ACP + NADP+ | cytosol | 1.1.1.100 | SEEE1808_RS26370 | -
5-methyl-3-hydroxy-hexanoyl-ACP hydro-lyase | 5-methyl-3-hydroxy-hexanoyl-ACP => 5-methyl-trans-hex-2-enoyl-ACP + H2O | cytosol | 4.2.1.59 | - | -
5-methyl-trans-hex-2-enoyl-ACPNAD+ oxidoreductase (A-specific) | 5-methyl-trans-hex-2-enoyl-ACP + H+ + NADH => 5-methyl-hexanoyl-ACP + NAD+ | cytosol | 1.3.1.9 | SEEE1808_RS35130 | -
5-methyl-hexanoyl-ACPmalonyl-[acyl-carrier-protein] C-acyltransferase (decarboxylating) | 5-methyl-hexanoyl-ACP + H+ + Malonyl-[acyl-carrier protein] => 7-methyl-3-oxo-octanoyl-ACP + acyl carrier protein + CO2 | cytosol | 2.3.1.41 | SEEE1808_RS26380 and SEEE1808_RS26360 | -
7-methyl-3-oxo-octanoyl-ACPNADP+ oxidoreductase | 7-methyl-3-oxo-octanoyl-ACP + H+ + NADPH <=> 7-methyl-3-hydroxy-octanoyl-ACP + NADP+ | cytosol | 1.1.1.100 | SEEE1808_RS26370 | -
7-methyl-3-hydroxy-octanoyl-ACP hydro-lyase | 7-methyl-3-hydroxy-octanoyl-ACP => 7-methyl-trans-oct-2-enoyl-ACP + H2O | cytosol | 4.2.1.59 | - | -
7-methyl-trans-oct-2-enoyl-ACPNAD+ oxidoreductase (A-specific) | 7-methyl-trans-oct-2-enoyl-ACP + H+ + NADH => 7-methyl-octanoyl-ACP + NAD+ | cytosol | 1.3.1.9 | SEEE1808_RS35130 | -
7-methyl-octanoyl-ACPmalonyl-[acyl-carrier-protein] C-acyltransferase (decarboxylating) | 7-methyl-octanoyl-ACP + H+ + Malonyl-[acyl-carrier protein] => 9-methyl-3-oxo-decanoyl-ACP + acyl carrier protein + CO2 | cytosol | 2.3.1.41 | SEEE1808_RS26380 and SEEE1808_RS26360 | -
9-methyl-3-oxo-decanoyl-ACPNADP+ oxidoreductase | 9-methyl-3-oxo-decanoyl-ACP + H+ + NADPH <=> 9-methyl-3-hydroxy-decanoyl-ACP + NADP+ | cytosol | 1.1.1.100 | SEEE1808_RS26370 | -
9-methyl-3-hydroxy-decanoyl-ACP hydro-lyase | 9-methyl-3-hydroxy-decanoyl-ACP => 9-methyl-trans-dec-2-enoyl-ACP + H2O | cytosol | 4.2.1.59 | - | -
9-methyl-trans-dec-2-enoyl-ACPNAD+ oxidoreductase (A-specific) | 9-methyl-trans-dec-2-enoyl-ACP + H+ + NADH => 9-methyl-decanoyl-ACP + NAD+ | cytosol | 1.3.1.9 | SEEE1808_RS35130 | -
9-methyl-decanoyl-ACPmalonyl-[acyl-carrier-protein] C-acyltransferase (decarboxylating) | 9-methyl-decanoyl-ACP + H+ + Malonyl-[acyl-carrier protein] => 11-methyl-3-oxo-dodecanoyl-ACP + acyl carrier protein + CO2 | cytosol | 2.3.1.41 | SEEE1808_RS26360 and SEEE1808_RS26380 | -
11-methyl-3-oxo-dodecanoyl-ACPNADP+ oxidoreductase | 11-methyl-3-oxo-dodecanoyl-ACP + H+ + NADPH <=> 11-methyl-3-hydroxy-dodecanoyl-ACP + NADP+ | cytosol | 1.1.1.100 | SEEE1808_RS26370 | -
11-methyl-3-hydroxy-dodecanoyl-ACP hydro-lyase | 11-methyl-3-hydroxy-dodecanoyl-ACP => 11-methyl-trans-dodec-2-enoyl-ACP + H2O | cytosol | 4.2.1.59 | - | -
11-methyl-trans-dodec-2-enoyl-ACPNAD+ oxidoreductase (A-specific) | 11-methyl-trans-dodec-2-enoyl-ACP + H+ + NADH => 11-methyl-dodecanoyl-ACP + NAD+ | cytosol | 1.3.1.9 | SEEE1808_RS35130 | -
4-methyl-3-oxo-hexanoyl-ACPmalonyl-[acyl-carrier-protein] C-acyltransferase (decarboxylating) | 2-methylbutanoyl-ACP,2-methylbutyryl-ACP + H+ + Malonyl-[acyl-carrier protein] => 4-methyl-3-oxo-hexanoyl-ACP + acyl carrier protein + CO2 | cytosol | 2.3.1.41 | SEEE1808_RS26360 and SEEE1808_RS26380 | -
4-methyl-3-oxo-hexanoyl-ACPNADP+ oxidoreductase | 4-methyl-3-oxo-hexanoyl-ACP + H+ + NADPH <=> 4-methyl-3-hydroxy-hexanoyl-ACP + NADP+ | cytosol | 1.1.1.100 | SEEE1808_RS26370 | -
4-methyl-3-hydroxy-hexanoyl-ACP hydro-lyase | 4-methyl-3-hydroxy-hexanoyl-ACP => 4-methyl-trans-hex-2-enoyl-ACP + H2O | cytosol | 4.2.1.59 | - | -
4-methyl-trans-hex-2-enoyl-ACPNAD+ oxidoreductase (A-specific) | 4-methyl-trans-hex-2-enoyl-ACP + H+ + NADH => 4-methyl-hexanoyl-ACP + NAD+ | cytosol | 1.3.1.9 | SEEE1808_RS35130 | -
4-methyl-hexanoyl-ACPmalonyl-[acyl-carrier-protein] C-acyltransferase (decarboxylating) | 4-methyl-hexanoyl-ACP + H+ + Malonyl-[acyl-carrier protein] => 6-methyl-3-oxo-octanoyl-ACP + acyl carrier protein + CO2 | cytosol | 2.3.1.41 | SEEE1808_RS26360 and SEEE1808_RS26380 | -
6-methyl-3-oxo-octanoyl-ACPNADP+ oxidoreductase | 6-methyl-3-oxo-octanoyl-ACP + H+ + NADPH <=> 6-methyl-3-hydroxy-octanoyl-ACP + NADP+ | cytosol | 1.1.1.100 | SEEE1808_RS26370 | -
6-methyl-3-hydroxy-octanoyl-ACP hydro-lyase | 6-methyl-3-hydroxy-octanoyl-ACP => 6-methyl-trans-oct-2-enoyl-ACP + H2O | cytosol | 4.2.1.59 | - | -
6-methyl-trans-oct-2-enoyl-ACPNAD+ oxidoreductase (A-specific) | 6-methyl-trans-oct-2-enoyl-ACP + H+ + NADH => 6-methyl-octanoyl-ACP + NAD+ | cytosol | 1.3.1.9 | SEEE1808_RS35130 | -
6-methyl-octanoyl-ACPmalonyl-[acyl-carrier-protein] C-acyltransferase (decarboxylating) | 6-methyl-octanoyl-ACP + H+ + Malonyl-[acyl-carrier protein] => 8-methyl-3-oxo-decanoyl-ACP + acyl carrier protein + CO2 | cytosol | 2.3.1.41 | SEEE1808_RS26360 and SEEE1808_RS26380 | -
8-methyl-3-oxo-decanoyl-ACPNADP+ oxidoreductase | 8-methyl-3-oxo-decanoyl-ACP + H+ + NADPH <=> 8-methyl-3-hydroxy-decanoyl-ACP + NADP+ | cytosol | 1.1.1.100 | SEEE1808_RS26370 | -
8-methyl-3-hydroxy-decanoyl-ACP hydro-lyase | 8-methyl-3-hydroxy-decanoyl-ACP => 8-methyl-trans-dec-2-enoyl-ACP + H2O | cytosol | 4.2.1.59 | - | -
8-methyl-trans-dec-2-enoyl-ACPNAD+ oxidoreductase (A-specific) | 8-methyl-trans-dec-2-enoyl-ACP + H+ + NADH => 8-methyl-decanoyl-ACP + NAD+ | cytosol | 1.3.1.9 | SEEE1808_RS35130 | -
8-methyl-decanoyl-ACPmalonyl-[acyl-carrier-protein] C-acyltransferase (decarboxylating) | 8-methyl-decanoyl-ACP + H+ + Malonyl-[acyl-carrier protein] => 10-methyl-3-oxo-dodecanoyl-ACP + acyl carrier protein + CO2 | cytosol | 2.3.1.41 | SEEE1808_RS26380 and SEEE1808_RS26360 | -
10-methyl-3-oxo-dodecanoyl-ACPNADP+ oxidoreductase | 10-methyl-3-oxo-dodecanoyl-ACP + H+ + NADPH <=> 10-methyl-3-hydroxy-dodecanoyl-ACP + NADP+ | cytosol | 1.1.1.100 | SEEE1808_RS26370 | -
10-methyl-3-hydroxy-dodecanoyl-ACP hydro-lyase | 10-methyl-3-hydroxy-dodecanoyl-ACP => 10-methyl-trans-dodec-2-enoyl-ACP + H2O | cytosol | 4.2.1.59 | - | -
10-methyl-trans-dodec-2-enoyl-ACPNAD+ oxidoreductase (A-specific) | 10-methyl-trans-dodec-2-enoyl-ACP + H+ + NADH => 10-methyl-dodecanoyl-ACP + NAD+ | cytosol | 1.3.1.9 | SEEE1808_RS35130 | -
4-methyl-pentanoyl-ACPmalonyl-[acyl-carrier-protein] C-acyltransferase (decarboxylating) | 4-methyl-pentanoyl-ACP + H+ + Malonyl-[acyl-carrier protein] => 6-methyl-3-oxo-heptanoyl-ACP + acyl carrier protein + CO2 | cytosol | 2.3.1.41 | SEEE1808_RS26380 and SEEE1808_RS26360 | -
6-methyl-3-oxo-heptanoyl-ACPNADP+ oxidoreductase | 6-methyl-3-oxo-heptanoyl-ACP + H+ + NADPH <=> 6-methyl-3-hydroxy-heptanoyl-ACP + NADP+ | cytosol | 1.1.1.100 | SEEE1808_RS26370 | -
3-oxoacyl-[acyl-carrier-protein] synthase (n-C6:0) | Butyryl-ACP (n-C4:0ACP) + H+ + Malonyl-[acyl-carrier protein] => 3-Oxohexanoyl-[acyl-carrier protein] + acyl carrier protein + CO2 | cytosol | 2.3.1.41 | (SEEE1808_RS26380 and SEEE1808_RS26360) or SEEE1808_RS30425 | -
3-oxoacyl-[acyl-carrier-protein] reductase (n-C6:0) | 3-Oxohexanoyl-[acyl-carrier protein] + H+ + NADPH <=> (R)-3-Hydroxyhexanoyl-[acyl-carrier protein] + NADP+ | cytosol | 1.1.1.100 | SEEE1808_RS26370 | -
3-hydroxyacyl-[acyl-carrier-protein] dehydratase (n-C6:0) | (R)-3-Hydroxyhexanoyl-[acyl-carrier protein] => H2O + trans-Hex-2-enoyl-[acyl-carrier protein] | cytosol | 4.2.1.59 | - | -
enoyl-[acyl-carrier-protein] reductase (NADH) (n-C6:0) | H+ + NADH + trans-Hex-2-enoyl-[acyl-carrier protein] => Hexanoyl-ACP (n-C6:0ACP) + NAD+ | cytosol | 1.3.1.9 | SEEE1808_RS35130 | -
3-oxoacyl-[acyl-carrier-protein] synthase (n-C8:0) | H+ + Hexanoyl-ACP (n-C6:0ACP) + Malonyl-[acyl-carrier protein] => 3-Oxooctanoyl-[acyl-carrier protein] + acyl carrier protein + CO2 | cytosol | 2.3.1.41 | (SEEE1808_RS26360 and SEEE1808_RS26380) or SEEE1808_RS30425 | -
3-oxoacyl-[acyl-carrier-protein] reductase (n-C8:0) | 3-Oxooctanoyl-[acyl-carrier protein] + H+ + NADPH <=> (R)-3-Hydroxyoctanoyl-[acyl-carrier protein] + NADP+ | cytosol | 1.1.1.100 | SEEE1808_RS26370 | -
3-hydroxyacyl-[acyl-carrier-protein] dehydratase (n-C8:0) | (R)-3-Hydroxyoctanoyl-[acyl-carrier protein] => H2O + trans-Oct-2-enoyl-[acyl-carrier protein] | cytosol | 4.2.1.59 | - | -
enoyl-[acyl-carrier-protein] reductase (NADH) (n-C8:0) | H+ + NADH + trans-Oct-2-enoyl-[acyl-carrier protein] => NAD+ + Octanoyl-ACP (n-C8:0ACP) | cytosol | 1.3.1.9 | SEEE1808_RS35130 | -
6-methyl-heptanoyl-ACPmalonyl-[acyl-carrier-protein] C-acyltransferase (decarboxylating) | 6-methyl-heptanoyl-ACP + H+ + Malonyl-[acyl-carrier protein] => 8-methyl-3-oxo-nonanoyl-ACP + acyl carrier protein + CO2 | cytosol | 2.3.1.41 | SEEE1808_RS26360 and SEEE1808_RS26380 | -
8-methyl-3-oxo-nonanoyl-ACPNADP+ oxidoreductase | 8-methyl-3-oxo-nonanoyl-ACP + H+ + NADPH <=> 8-methyl-3-hydroxy-nonanoyl-ACP + NADP+ | cytosol | 1.1.1.100 | SEEE1808_RS26370 | -
8-methyl-nonanoyl-ACPmalonyl-[acyl-carrier-protein] C-acyltransferase (decarboxylating) | 8-methyl-nonanoyl-ACP + H+ + Malonyl-[acyl-carrier protein] => 10-methyl-3-oxo-undecanoyl-ACP + acyl carrier protein + CO2 | cytosol | 2.3.1.41 | SEEE1808_RS26380 and SEEE1808_RS26360 | -
10-methyl-3-oxo-undecanoyl-ACPNADP+ oxidoreductase | 10-methyl-3-oxo-undecanoyl-ACP + H+ + NADPH <=> 10-methyl-3-hydroxy-undecanoyl-ACP + NADP+ | cytosol | 1.1.1.100 | SEEE1808_RS26370 | -
beta-ketoacyl-ACP synthase | Acetyl-ACP + H+ + Malonyl-[acyl-carrier protein] => acyl carrier protein + Acetoacetyl-ACP + CO2 | cytosol | 2.3.1.41 | (SEEE1808_RS26380 and SEEE1808_RS26360) or SEEE1808_RS30425 | -
3-oxoacyl-[acyl-carrier-protein] reductase (n-C4:0) | Acetoacetyl-ACP + H+ + NADPH <=> (3R)-3-Hydroxyacyl-[acyl-carrier protein] + NADP+ | cytosol | 1.1.1.100 | SEEE1808_RS26370 | -
3-hydroxyacyl-[acyl-carrier-protein] dehydratase (n-C4:0) | (3R)-3-Hydroxyacyl-[acyl-carrier protein] => But-2-enoyl-[acyl-carrier protein] + H2O | cytosol | 4.2.1.59 | - | -
enoyl-[acyl-carrier-protein] reductase (NADH) (n-C4:0) | But-2-enoyl-[acyl-carrier protein] + H+ + NADH => Butyryl-ACP (n-C4:0ACP) + NAD+ | cytosol | 1.3.1.9 | SEEE1808_RS35130 | -
12-methyl-trans-tridec-2-enoyl-ACPNAD+ oxidoreductase (A-specific) | 12-methyl-trans-tridec-2-enoyl-ACP + H+ + NADH => 12-methyl-tridecanoyl-ACP + NAD+ | cytosol | 1.3.1.9 | SEEE1808_RS35130 | -
14-methyl-trans-pentadec-2-enoyl-ACPNAD+ oxidoreductase (A-specific) | 14-methyl-trans-pentadec-2-enoyl-ACP + H+ + NADH => 14-methyl-pentadecanoyl-ACP + NAD+ | cytosol | 1.3.1.9 | SEEE1808_RS35130 | -
4-methyl-trans-pent-2-enoyl-ACPNAD+ oxidoreductase (A-specific) | 4-methyl-trans-pent-2-enoyl-ACP + H+ + NADH => 4-methyl-pentanoyl-ACP + NAD+ | cytosol | 1.3.1.9 | SEEE1808_RS35130 | -
6-methyl-trans-hept-2-enoyl-ACPNAD+ oxidoreductase (A-specific) | 6-methyl-trans-hept-2-enoyl-ACP + H+ + NADH => 6-methyl-heptanoyl-ACP + NAD+ | cytosol | 1.3.1.9 | SEEE1808_RS35130 | -
8-methyl-trans-non-2-enoyl-ACPNAD+ oxidoreductase (A-specific) | 8-methyl-trans-non-2-enoyl-ACP + H+ + NADH => 8-methyl-nonanoyl-ACP + NAD+ | cytosol | 1.3.1.9 | SEEE1808_RS35130 | -
3-hydroxyacyl-CoA dehydratase (3-hydroxyisobutyryl-CoA) | 2-Methylprop-2-enoyl-CoA + H2O => (S)-3-Hydroxyisobutyryl-CoA | cytosol | 4.2.1.17 | SEEE1808_RS30375 or SEEE1808_RS38950 | -
2-Methylprop-2-enoyl-CoA (2-Methylbut-2-enoyl-CoA) | 2-methylcrotonoyl-CoA(4-) + H2O <=> (2S,3S)-3-hydroxy-2-methylbutanoyl-CoA(4-) | cytosol | 4.2.1.17 | SEEE1808_RS38950 or SEEE1808_RS30375 | -
3-hydroxyacyl-CoA dehydrogenase (2-Methylacetoacetyl-CoA) | (2S,3S)-3-hydroxy-2-methylbutanoyl-CoA(4-) + NAD+ <=> 2-methylacetoacetyl-CoA(4-) + H+ + NADH | cytosol | 1.1.1.35 | unknown gene and (SEEE1808_RS30375 or SEEE1808_RS38950) | -
Fatty-Acid- Coenzyme A Ligase (Tetradecanoate) | ATP + CoA + tetradecanoate (n-C14:0) => AMP + Diphosphate + Tetradecanoyl-CoA (n-C14:0CoA) | cytosol | 6.2.1.3 | SEEE1808_RS44525 | -
C160 Fatty Acid Activation | ATP + CoA + Hexadecanoate (n-C16:0) => AMP + Palmitoyl-CoA (n-C16:0CoA) + Diphosphate | cytosol | 6.2.1.3 | SEEE1808_RS44525 | -
Fatty-Acid- Coenzyme A Ligase (Hexadecenoate) | ATP + CoA + Hexadecenoate (n-C16:1) <=> AMP + Hexadecenoyl-CoA (n-C16:1CoA) + Diphosphate | cytosol | - | SEEE1808_RS44525 | -
C180 Fatty Acid Activation | ATP + CoA + octadecanoate (n-C18:0) => AMP + Diphosphate + Stearoyl-CoA (n-C18:0CoA) | cytosol | 6.2.1.3 | SEEE1808_RS44525 | -
C181 Fatty Acid Activation | ATP + CoA + octadecenoate (n-C18:1) => AMP + Octadecenoyl-CoA (n-C18:1CoA) + Diphosphate | cytosol | 6.2.1.3 | SEEE1808_RS44525 | -
fatty-acid--CoA ligase (ANTEISO15) | ATP + CoA + Fatty acid (Anteiso-C15:0) <=> fa4coa,Anteiso-C15:0 CoA Anteisopentadecanoyl-CoA + AMP + Diphosphate | cytosol | 6.2.1.3 | SEEE1808_RS44525 | -
fatty-acid--CoA ligase (ANTEISO17) | ATP + CoA + Fatty acid (Anteiso-C17:0) <=> fa12coa,Anteiso-C17:0 CoA Anteisoheptadecanoyl-CoA + AMP + Diphosphate | cytosol | 6.2.1.3 | SEEE1808_RS44525 | -
fatty-acid--CoA ligase (ISO14) | ATP + CoA + Fatty acid (Iso-C14:0) <=> AMP + fa1coa,Iso-C14:0 CoA Isotetradecanoyl-CoA + Diphosphate | cytosol | 6.2.1.3 | SEEE1808_RS44525 | -
fatty-acid--CoA ligase (ISO15) | ATP + CoA + Fatty acid (Iso-C15:0) <=> AMP + fa3coa,Iso-C15:0 CoA Isopentadecanoyl-CoA + Diphosphate | cytosol | 6.2.1.3 | SEEE1808_RS44525 | -
fatty-acid--CoA ligase (ISO16) | ATP + CoA + Fatty acid (iso-C16:0) <=> AMP + fa6coa,Iso-C16:0 CoA Isohexadecanoyl-CoA + Diphosphate | cytosol | 6.2.1.3 | SEEE1808_RS44525 | -
fatty-acid--CoA ligase (ISO17) | ATP + CoA + Fatty acid (Iso-C17:0) <=> AMP + fa11coa, Iso-C17:0 CoA Isoheptadecanoyl-CoA + Diphosphate | cytosol | 6.2.1.3 | SEEE1808_RS44525 | -
3-hydroxyacyl-CoA dehydrogenase (acetoacetyl-CoA) | Acetoacetyl-CoA + H+ + NADH <=> (S)-3-hydroxybutanoyl-CoA(4-) + NAD+ | cytosol | 1.1.1.35 | (SEEE1808_RS30375 or SEEE1808_RS38950) and unknown gene | -
3-hydroxyacyl-CoA dehydratase (3-hydroxybutanoyl-CoA) | (S)-3-hydroxybutanoyl-CoA(4-) <=> crotonoyl-CoA(4-) + H2O | cytosol | 4.2.1.17 | SEEE1808_RS30375 or SEEE1808_RS38950 | -
3-hydroxyacyl-CoA dehydrogenase (3-oxohexanoyl-CoA) | 3-Oxohexanoyl-CoA + H+ + NADH <=> (S)-3-Hydroxyhexanoyl-CoA + NAD+ | cytosol | 1.1.1.35 | unknown gene and (SEEE1808_RS38950 or SEEE1808_RS30375) | -
3-hydroxyacyl-CoA dehydrogenase (3-oxooctanoyl-CoA) | 3-Oxooctanoyl-CoA + H+ + NADH <=> (S)-3-Hydroxyoctanoyl-CoA + NAD+ | cytosol | 1.1.1.35 | unknown gene and (SEEE1808_RS30375 or SEEE1808_RS38950) | -
3-hydroxyacyl-CoA dehydratase (3-hydroxyoctanoyl-CoA) | (S)-3-Hydroxyoctanoyl-CoA <=> H2O + trans-Oct-2-enoyl-CoA | cytosol | 4.2.1.17 | SEEE1808_RS38950 or SEEE1808_RS30375 | -
3-hydroxyacyl-CoA dehydrogenase (3-oxodecanoyl-CoA) | 3-Oxodecanoyl-CoA + H+ + NADH <=> (S)-3-Hydroxydecanoyl-CoA + NAD+ | cytosol | 1.1.1.35 | unknown gene and (SEEE1808_RS30375 or SEEE1808_RS38950) | -
3-hydroxyacyl-CoA dehydratase (3-hydroxydecanoyl-CoA) | (S)-3-Hydroxydecanoyl-CoA <=> trans-Dec-2-enoyl-CoA + H2O | cytosol | 4.2.1.17 | SEEE1808_RS30375 or SEEE1808_RS38950 | -
3-hydroxyacyl-CoA dehydrogenase (3-oxododecanoyl-CoA) | 3-Oxododecanoyl-CoA + H+ + NADH <=> (S)-3-Hydroxydodecanoyl-CoA + NAD+ | cytosol | 1.1.1.35 | (SEEE1808_RS38950 or SEEE1808_RS30375) and unknown gene | -
3-hydroxyacyl-CoA dehydratase (3-hydroxydodecanoyl-CoA) | (S)-3-Hydroxydodecanoyl-CoA <=> trans-Dodec-2-enoyl-CoA + H2O | cytosol | 4.2.1.17 | SEEE1808_RS38950 or SEEE1808_RS30375 | -
3-hydroxyacyl-CoA dehydrogenase (3-oxotetradecanoyl-CoA) | 3-Oxotetradecanoyl-CoA + H+ + NADH <=> (S)-3-Hydroxytetradecanoyl-CoA + NAD+ | cytosol | 1.1.1.35 | (SEEE1808_RS38950 or SEEE1808_RS30375) and unknown gene | -
3-hydroxyacyl-CoA dehydratase (3-hydroxytetradecanoyl-CoA) | (S)-3-Hydroxytetradecanoyl-CoA <=> H2O + trans-Tetradec-2-enoyl-CoA | cytosol | 4.2.1.17 | SEEE1808_RS30375 or SEEE1808_RS38950 | -
3-hydroxyacyl-CoA dehydrogenase (3-oxohexadecanoyl-CoA) | 3-oxopalmitoyl-CoA(4-) + H+ + NADH <=> (S)-3-Hydroxyhexadecanoyl-CoA + NAD+ | cytosol | 1.1.1.35 | unknown gene and (SEEE1808_RS38950 or SEEE1808_RS30375) | -
3-hydroxyacyl-CoA dehydratase (3-hydroxyhexadecanoyl-CoA) | (S)-3-Hydroxyhexadecanoyl-CoA <=> H2O + trans-Hexadec-2-enoyl-CoA | cytosol | 4.2.1.17 | SEEE1808_RS38950 or SEEE1808_RS30375 | -
3-hydroxyadipyl-CoA dehydrogenase (NADH) | (3S)-3-Hydroxyadipyl-CoA + NAD+ => H+ + NADH + 3-Oxoadipyl-CoA | cytosol | 1.1.1.35 | (SEEE1808_RS30375 or SEEE1808_RS38950) and unknown gene | -

Subsystem: Fatty acid synthesis